Glutamate metabolism in an organism or community that the file does not name
Subsystem of SRR9274607.asm1 (Gibbons-Lab/2021_microbiome_course_data), a genome-scale metabolic model of an organism or community that the file does not name. It holds 8 reactions and 15 genes.
The model file names no subsystems; reactions are grouped by the subsystem or pathway that their identifiers have in BiGG, VMH, KEGG or MetaCyc, so a group may be only a fragment of its pathway.

1. Glutaminase (GLUNpp), EC 1.4.1.13, 1.4.7.1, 3.5.1.2, 3.5.1.38, 4.3.3.6, 6.3.4.2, 6.3.5.2, 6.3.5.4, 6.3.5.5
   L-Glutamine + H2O => L-Glutamate + Ammonium  (periplasm)
   Genes: k141_366_8 or k141_879_15

2. Glutamine synthetase (GLNS), EC 6.3.1.2
   ATP + L-Glutamate + Ammonium => ADP + L-Glutamine + H+ + Phosphate  (cytosol)
   Genes: k141_845_121

3. Glutaminase (GLUN), EC 1.4.1.13, 1.4.7.1, 3.5.1.2, 3.5.1.38, 4.3.3.6, 6.3.4.2, 6.3.5.2, 6.3.5.4, 6.3.5.5
   L-Glutamine + H2O => L-Glutamate + Ammonium  (cytosol)
   Genes: k141_2016_16 or k141_2016_17 or k141_2055_13 or k141_2055_24 or k141_366_8 or k141_642_4 or k141_879_9

4. Glutamate Decarboxylase (GLUDC), EC 4.1.1.15
   L-Glutamate + H+ => 4-Aminobutanoate + CO2  (cytosol)
   Genes: k141_1339_15 or k141_642_3

5. Glutamate dehydrogenase  NAD (GLUDxi), EC 1.4.1.2, 1.4.1.3, 1.4.1.4
   L-Glutamate + H2O + NAD+ <=> 2-Oxoglutarate + H+ + NADH + Ammonium  (cytosol)
   Genes: k141_844_19

6. Glutamate dehydrogenase (NADP) (GLUDy), EC 1.4.1.13, 1.4.1.3, 1.4.1.4
   L-Glutamate + H2O + NADP+ <=> 2-Oxoglutarate + H+ + NADPH + Ammonium  (cytosol)
   Genes: k141_844_19 or (k141_2016_13 and k141_2055_24)

7. Glutamate synthase  NADH2 (GLUSx), EC 1.4.1.14
   2-Oxoglutarate + L-Glutamine + H+ + NADH => 2 L-Glutamate + NAD+  (cytosol)
   Genes: k141_1150_66 or k141_2016_13 or k141_2055_24 or (k141_2016_12 and k141_2016_13)

8. Glutamate synthase (NADPH) (GLUSy), EC 1.4.1.13
   2-Oxoglutarate + L-Glutamine + H+ + NADPH => 2 L-Glutamate + NADP+  (cytosol)
   Genes: k141_1150_66 or k141_2016_13 or k141_2055_24 or (k141_2016_12 and k141_2016_13) or (k141_2016_13 and k141_2055_24)

Genes: k141_845_121, k141_1339_15, k141_642_3, k141_844_19, k141_2016_13, k141_2055_24, k141_2016_16, k141_2016_17, k141_2055_13, k141_366_8, k141_642_4, k141_879_9, k141_879_15, k141_1150_66, k141_2016_12